One subsystem of AGORA2 Acinetobacter sp SH024, a genome-scale metabolic model of Acinetobacter sp SH024, version 2.01: 9 reactions and 8 genes.

1. Ferrochelatase, Cytosol
   Fe2+ + Protoporphyrin => 2 H+ + Protoheme  (cytosol)
   Genes: HMPREF0013_RS17515

2. Heme O synthase, EC 2.5.1.-
   Farnesyl diphosphate + H2O + Protoheme => Heme O + Diphosphate  (cytosol)
   Genes: HMPREF0013_RS13860

3. glutamate-1-semialdehyde aminotransferase, EC 5.4.3.8
   L-Glutamate 1-semialdehyde <=> 5-Amino-4-oxopentanoate  (cytosol)
   Genes: HMPREF0013_RS15450

4. Porphobilinogen Synthase, EC 4.2.1.24
   2 5-Amino-4-oxopentanoate => 2 H2O + H+ + Porphobilinogen  (cytosol)
   Genes: HMPREF0013_RS11490

5. Hydroxymethylbilane Synthase, EC 2.5.1.61, 4.3.1.8
   H2O + 4 Porphobilinogen => Hydroxymethylbilane + 4 Ammonium  (cytosol)
   Genes: HMPREF0013_RS16930

6. Uroporphyrinogen-Iii Synthase, EC 4.2.1.75
   Hydroxymethylbilane => H2O + Uroporphyrinogen III  (cytosol)
   Genes: HMPREF0013_RS16935

7. Uroporphyrinogen Decarboxylase (Uroporphyrinogen Iii), EC 4.1.1.37
   4 H+ + Uroporphyrinogen III => 4 CO2 + Coproporphyrinogen III  (cytosol)
   Genes: HMPREF0013_RS15100

8. Coproporphyrinogen Oxidase (O2 Required), EC 1.3.3.3
   Coproporphyrinogen III + 2 H+ + O2 => 2 CO2 + 2 H2O + Protoporphyrinogen IX  (cytosol)
   Genes: HMPREF0013_RS20620

9. uroporphyrinogen decarboxylase (uroporphyrinogen I), EC 4.1.1.37
   UroporphyrinogenI + 4 H+ => 4 CO2 + Coproporphyrinogen I  (cytosol)
   Genes: HMPREF0013_RS15100

Genes: HMPREF0013_RS20620, HMPREF0013_RS17515, HMPREF0013_RS15450, HMPREF0013_RS13860, HMPREF0013_RS16930, HMPREF0013_RS11490, HMPREF0013_RS16935, HMPREF0013_RS15100

Subsystem: Heme synthesis